# Lysine biosynthesis - Borreliella garinii SZ
KEGG pathway bgs00300
Organism: Borreliella garinii SZ (Prokaryotes > Bacteria > Spirochaetota > Borreliella)
Genes are placed on KEGG's reference pathway by orthology. The organism may not use every step.
Class: Metabolism > Amino acid metabolism

Reactions
- meso-2,6-Diaminoheptanedioate => UDP-N-acetylmuramoyl-L-alanyl-gamma-D-glutamyl-meso-2,6-diaminopimelate. ATP + UDP-N-acetylmuramoyl-L-alanyl-D-glutamate + meso-2,6-Diaminoheptanedioate <=> ADP + Orthophosphate + UDP-N-acetylmuramoyl-L-alanyl-gamma-D-glutamyl-meso-2,6-diaminopimelate (R02788, EC 6.3.2.13). Catalysed by UDP-N-acetylmuramoyl-L-alanyl-D-glutamate--2,6-diaminopimelate ligase: X921_03325.
- UDP-N-acetylmuramoyl-L-alanyl-gamma-D-glutamyl-meso-2,6-diaminopimelate => UDP-N-acetylmuramoyl-L-alanyl-D-glutamyl-6-carboxy-L-lysyl-D-alanyl-D-alanine. ATP + UDP-N-acetylmuramoyl-L-alanyl-gamma-D-glutamyl-meso-2,6-diaminopimelate + D-Alanyl-D-alanine <=> ADP + Orthophosphate + UDP-N-acetylmuramoyl-L-alanyl-D-glutamyl-6-carboxy-L-lysyl-D-alanyl-D-alanine (R04617, EC 6.3.2.10). Catalysed by UDP-N-acetylmuramoyl-tripeptide--D-alanyl-D-alanine ligase: X921_02780.
